Nucleotide Metabolism in Slackia exigua ATCC 700122
Subsystem of EMBL GEMs Slackia exigua ATCC 700122, a genome-scale metabolic model of Slackia exigua ATCC 700122. It holds 4 reactions and 4 genes.
The model file names no subsystems; reactions are grouped by the subsystem or pathway that their identifiers have in BiGG, VMH, KEGG or MetaCyc, so a group may be only a fragment of its pathway.

1. Adenylate kinase (Inorganic triphosphate) (ADK2), EC 2.7.4.3
   AMP + Inorganic triphosphate <=> ADP + Diphosphate  (cytosol)
   Genes: DYE55_RS07395

2. CMP deaminase (CMPDAi), EC 3.5.4.12
   CMP + H+ + H2O => Ammonium + UMP  (cytosol)
   Genes: DYE55_RS03745

3. CTP synthase  NH3 (CTPS1), EC 6.3.4.2
   ATP + Ammonium + UTP => ADP + CTP + 2 H+ + Phosphate  (cytosol)
   Genes: DYE55_RS02400

4. 5-Methylcytosine aminohydrolase (MCSNAH), EC 3.5.4.1
   H+ + H2O + 5-Methylcytosine <=> Ammonium + Thymine  (cytosol)
   Genes: WP_006362489.1

Genes: DYE55_RS07395, DYE55_RS03745, DYE55_RS02400, WP_006362489.1